One subsystem of EMBL GEMs Lactobacillus sanfranciscensis TMW 1 1304, a genome-scale metabolic model of Lactobacillus sanfranciscensis TMW 1 1304: 43 reactions and 5 genes.
The model file names no subsystems; reactions are grouped by the subsystem or pathway that their identifiers have in BiGG, VMH, KEGG or MetaCyc, so a group may be only a fragment of its pathway.

1. 2-acyl-glycerophospho-ethanolamine acyltransferase (n-C14:1)
   2-Acyl-sn-glycero-3-phosphoethanolamine (n-C14:1) + ATP + Tetradecenoate (n-C14:1) → AMP + Phosphatidylethanolamine (ditetradec-7-enoyl, n-C14:1) + Diphosphate  (cytosol)

2. 2-acyl-glycerophospho-ethanolamine acyltransferase (n-C16:0), EC 2.3.1.40
   2-Acyl-sn-glycero-3-phosphoethanolamine (n-C16:0) + ATP + Hexadecanoate (n-C16:0) → AMP + Phosphatidylethanolamine (dihexadecanoyl, n-C16:0) + Diphosphate  (cytosol)

3. Diacylglycerol kinase (n-C14:1)
   1,2-Diacyl-sn-glycerol (ditetradec-7-enoyl, n-C14:1) + ATP → ADP + H+ + 1,2-ditetradec-7-enoyl-sn-glycerol 3-phosphate  (cytosol)
   Genes: WP_014082331.1

4. Diacylglycerol kinase (n-C16:0), EC 2.7.1.107
   1,2-Diacyl-sn-glycerol (dihexadecanoyl, n-C16:0) + ATP → ADP + H+ + 1,2-dihexadecanoyl-sn-glycerol 3-phosphate  (cytosol)
   Genes: WP_014082331.1

5. CDP-diacylglycerol synthetase (n-C16:0), EC 2.7.7.41
   CTP + H+ + 1,2-dihexadecanoyl-sn-glycerol 3-phosphate → CDP-1,2-dihexadecanoylglycerol + Diphosphate  (cytosol)
   Genes: WP_014082161.1

6. Phosphatidylglycerol synthase (n-C16:0), EC 2.7.8.5
   CDP-1,2-dihexadecanoylglycerol + Glycerol 3-phosphate → CMP + H+ + Phosphatidylglycerophosphate (dihexadecanoyl, n-C16:0)  (cytosol)

7. Phosphatidylglycerol phosphate phosphatase (n-C16:0), EC 3.1.3.27
   H2O + Phosphatidylglycerophosphate (dihexadecanoyl, n-C16:0) → Phosphatidylglycerol (dihexadecanoyl, n-C16:0) + Phosphate  (cytosol)

8. Diacylglycerol kinase (n-C16:1)
   1,2-Diacyl-sn-glycerol (dihexadec-9-enoyl, n-C16:1) + ATP → ADP + H+ + 1,2-dihexadec-9-enoyl-sn-glycerol 3-phosphate  (cytosol)
   Genes: WP_014082331.1

9. Lysophospholipase L2 (2-acylglycerophosphotidate, n-C12:0), EC 3.1.1.5
   2-dodecanoyl-sn-glycerol 3-phosphate + H2O → Dodecanoate (n-C12:0) + Glycerol 3-phosphate + 2 H+  (cytosol)

10. 2-acyl-glycerophospho-ethanolamine acyltransferase (n-C12:0)
   2-Acyl-sn-glycero-3-phosphoethanolamine (n-C12:0) + ATP + Dodecanoate (n-C12:0) → AMP + Phosphatidylethanolamine (didodecanoyl, n-C12:0) + Diphosphate  (cytosol)

11. Glycerol-3-phosphate acyltransferase (C12:0), EC 2.3.1.15
   Dodecanoyl-ACP (n-C12:0ACP) + Glycerol 3-phosphate → 1-dodecanoyl-sn-glycerol 3-phosphate + Acyl carrier protein  (cytosol)
   Genes: WP_041818081.1

12. 1-tetradecanoyl-sn-glycerol 3-phosphate O-acyltransferase (n-C12:0), EC 2.3.1.51
   1-dodecanoyl-sn-glycerol 3-phosphate + Dodecanoyl-ACP (n-C12:0ACP) → Acyl carrier protein + 1,2-didodecanoyl-sn-glycerol 3-phosphate  (cytosol)

13. Glycerol-3-phosphate acyltransferase (C14:0), EC 2.3.1.15
   Glycerol 3-phosphate + Myristoyl-ACP (n-C14:0ACP) → 1-tetradecanoyl-sn-glycerol 3-phosphate + Acyl carrier protein  (cytosol)
   Genes: WP_041818081.1

14. 1-tetradecanoyl-sn-glycerol 3-phosphate O-acyltransferase (n-C14:0), EC 2.3.1.51
   1-tetradecanoyl-sn-glycerol 3-phosphate + Myristoyl-ACP (n-C14:0ACP) → Acyl carrier protein + 1,2-ditetradecanoyl-sn-glycerol 3-phosphate  (cytosol)

15. Glycerol-3-phosphate acyltransferase (C16:0), EC 2.3.1.15
   Glycerol 3-phosphate + Palmitoyl-ACP (n-C16:0ACP) → 1-hexadecanoyl-sn-glycerol 3-phosphate + Acyl carrier protein  (cytosol)
   Genes: plsY [WP_041817764_1] or WP_041818081.1

16. 1-hexadecanoyl-sn-glycerol 3-phosphate O-acyltransferase (n-C16:0), EC 2.3.1.51
   1-hexadecanoyl-sn-glycerol 3-phosphate + Palmitoyl-ACP (n-C16:0ACP) → Acyl carrier protein + 1,2-dihexadecanoyl-sn-glycerol 3-phosphate  (cytosol)

17. Glycerol-3-phosphate acyltransferase (C18:0), EC 2.3.1.15
   Glycerol 3-phosphate + Octadecanoyl-ACP (n-C18:0ACP) → 1-octadecanoyl-sn-glycerol 3-phosphate + Acyl carrier protein  (cytosol)
   Genes: plsY [WP_041817764_1] or WP_041818081.1

18. 1-octadecanoyl-sn-glycerol 3-phosphate O-acyltransferase (n-C18:0), EC 2.3.1.51
   1-octadecanoyl-sn-glycerol 3-phosphate + Octadecanoyl-ACP (n-C18:0ACP) → Acyl carrier protein + 1,2-dioctadecanoyl-sn-glycerol 3-phosphate  (cytosol)

19. Glycerol-3-phosphate acyltransferase (C18:1), EC 2.3.1.15
   Glycerol 3-phosphate + Cis-octadec-11-enoyl-[acyl-carrier protein] (n-C18:1) → 1-octadec-11-enoyl-sn-glycerol 3-phosphate + Acyl carrier protein  (cytosol)
   Genes: plsY [WP_041817764_1] or WP_041818081.1

20. 1-octadec-7-enoyl-sn-glycerol 3-phosphate O-acyltransferase (n-C18:1), EC 2.3.1.51
   1-octadec-11-enoyl-sn-glycerol 3-phosphate + Cis-octadec-11-enoyl-[acyl-carrier protein] (n-C18:1) → Acyl carrier protein + 1,2-dioctadec-11-enoyl-sn-glycerol 3-phosphate  (cytosol)

21. Glycerol-3-phosphate dehydrogenase (NAD), EC 1.1.1.94
   Glycerol 3-phosphate + NAD+ ⇌ Dihydroxyacetone phosphate + H+ + NADH  (cytosol)
   Genes: WP_041817656.1

22. Lysophospholipase L2 (2-acylglycerophosphotidate, n-C14:0), EC 3.1.1.5
   2-tetradecanoyl-sn-glycerol 3-phosphate + H2O → Glycerol 3-phosphate + 2 H+ + Tetradecanoate (n-C14:0)  (cytosol)

23. 2-acyl-glycerophospho-ethanolamine acyltransferase (n-C14:0)
   2-Acyl-sn-glycero-3-phosphoethanolamine (n-C14:0) + ATP + Tetradecanoate (n-C14:0) → AMP + Phosphatidylethanolamine (ditetradecanoyl, n-C14:0) + Diphosphate  (cytosol)

24. Lysophospholipase L2 (2-acylglycerophosphotidate, n-C18:0), EC 3.1.1.5
   2-octadecanoyl-sn-glycerol 3-phosphate + H2O → Glycerol 3-phosphate + 2 H+ + Octadecanoate (n-C18:0)  (cytosol)

25. 2-acyl-glycerophospho-ethanolamine acyltransferase (n-C18:0), EC 2.3.1.40
   2-Acyl-sn-glycero-3-phosphoethanolamine (n-C18:0) + ATP + Octadecanoate (n-C18:0) → AMP + Phosphatidylethanolamine (dioctadecanoyl, n-C18:0) + Diphosphate  (cytosol)

26. Lysophospholipase L2 (2-acylglycerophosphotidate, n-C18:1)
   2-octadec-11-enoyl-sn-glycerol 3-phosphate + H2O → Glycerol 3-phosphate + 2 H+ + Octadecenoate (n-C18:1)  (cytosol)

27. 2-acyl-glycerophospho-ethanolamine acyltransferase (n-C18:1)
   2-Acyl-sn-glycero-3-phosphoethanolamine (n-C18:1) + ATP + Octadecenoate (n-C18:1) → AMP + Phosphatidylethanolamine (dioctadec-11-enoyl, n-C18:1) + Diphosphate  (cytosol)

28. Phosphatidate phosphatase (periplasmic, n-C14:1)
   H2O + 1,2-ditetradec-7-enoyl-sn-glycerol 3-phosphate → 1,2-Diacyl-sn-glycerol (ditetradec-7-enoyl, n-C14:1) + Phosphate  (periplasm)

29. Phosphatidate phosphatase (periplasmic, n-C16:0), EC 3.1.3.4
   H2O + 1,2-dihexadecanoyl-sn-glycerol 3-phosphate → 1,2-Diacyl-sn-glycerol (dihexadecanoyl, n-C16:0) + Phosphate  (periplasm)

30. Phosphatidate phosphatase (periplasmic, n-C16:1)
   H2O + 1,2-dihexadec-9-enoyl-sn-glycerol 3-phosphate → 1,2-Diacyl-sn-glycerol (dihexadec-9-enoyl, n-C16:1) + Phosphate  (periplasm)

31. Phospholipase A1 (phosphatidate, n-C12:0) (periplasm), EC 3.1.1.32
   H2O + 1,2-didodecanoyl-sn-glycerol 3-phosphate → 2-dodecanoyl-sn-glycerol 3-phosphate + Dodecanoate (n-C12:0)  (periplasm)

32. Phospholipase A1 (phosphatidate, n-C14:0) (periplasm), EC 3.1.1.32
   H2O + 1,2-ditetradecanoyl-sn-glycerol 3-phosphate → 2-tetradecanoyl-sn-glycerol 3-phosphate + Tetradecanoate (n-C14:0)  (periplasm)

33. Phospholipase A1 (phosphatidate, n-C18:0) (periplasm), EC 3.1.1.32
   H2O + 1,2-dioctadecanoyl-sn-glycerol 3-phosphate → 2-octadecanoyl-sn-glycerol 3-phosphate + Octadecanoate (n-C18:0)  (periplasm)

34. Phospholipase A1 (phosphatidate, n-C18:1) (periplasm)
   H2O + 1,2-dioctadec-11-enoyl-sn-glycerol 3-phosphate → 2-octadec-11-enoyl-sn-glycerol 3-phosphate + Octadecenoate (n-C18:1)  (periplasm)

35. Phospholipase A1 (phosphatidylethanolamine, n-C12:0) (periplasm)
   H2O + Phosphatidylethanolamine (didodecanoyl, n-C12:0) → 2-Acyl-sn-glycero-3-phosphoethanolamine (n-C12:0) + Dodecanoate (n-C12:0) + H+  (periplasm)

36. Phospholipase A1 (phosphatidylethanolamine, n-C14:0) (periplasm)
   H2O + Phosphatidylethanolamine (ditetradecanoyl, n-C14:0) → 2-Acyl-sn-glycero-3-phosphoethanolamine (n-C14:0) + H+ + Tetradecanoate (n-C14:0)  (periplasm)

37. Phospholipase A1 (phosphatidylethanolamine, n-C14:1) (periplasm)
   H2O + Phosphatidylethanolamine (ditetradec-7-enoyl, n-C14:1) → 2-Acyl-sn-glycero-3-phosphoethanolamine (n-C14:1) + H+ + Tetradecenoate (n-C14:1)  (periplasm)

38. Phospholipase A1 (phosphatidylethanolamine, n-C16:0) (periplasm), EC 3.1.1.32
   H2O + Phosphatidylethanolamine (dihexadecanoyl, n-C16:0) → 2-Acyl-sn-glycero-3-phosphoethanolamine (n-C16:0) + H+ + Hexadecanoate (n-C16:0)  (periplasm)

39. Phospholipase A1 (phosphatidylethanolamine, n-C18:0) (periplasm), EC 3.1.1.32
   H2O + Phosphatidylethanolamine (dioctadecanoyl, n-C18:0) → 2-Acyl-sn-glycero-3-phosphoethanolamine (n-C18:0) + H+ + Octadecanoate (n-C18:0)  (periplasm)

40. Phospholipase A1 (phosphatidylethanolamine, n-C18:1) (periplasm)
   H2O + Phosphatidylethanolamine (dioctadec-11-enoyl, n-C18:1) → 2-Acyl-sn-glycero-3-phosphoethanolamine (n-C18:1) + H+ + Octadecenoate (n-C18:1)  (periplasm)

41. Phospholipase A2 (phosphatidylglycerol, n-C16:0) (periplasm)
   H2O + Phosphatidylglycerol (dihexadecanoyl, n-C16:0) → 1-Acyl-sn-glycero-3-phosphoglycerol (n-C16:0) + H+ + Hexadecanoate (n-C16:0)  (periplasm)

42. Lysophospholipase L1 (2-acylglycerophosphoglycerol, n-C16:0) (periplasm)
   1-Acyl-sn-glycero-3-phosphoglycerol (n-C16:0) + H2O → Glycerophosphoglycerol + H+ + Hexadecanoate (n-C16:0)  (periplasm)

43. Glycerophosphodiester phosphodiesterase (Glycerophosphoglycerol), EC 3.1.4.46
   Glycerophosphoglycerol + H2O → Glycerol + Glycerol 3-phosphate + H+  (periplasm)

Subsystem: Glycerophospholipid metabolism